Stanieria-Cyanosphaera (paromita98/RECONSTRUCTION-OF-GENOME-SCALE-METABOLIC-MODEL): L-proline degradation I
Organism: Stanieria cyanosphaera
8 reactions and 1 gene.

1. L-Glutamate 5-semialdehyde:NAD+ oxidoreductase, EC 1.2.1.88, 1.5.1.12
   H2O + NAD + L-Glutamate5-semialdehyde => 2 H+ + NADH + L-Glutamate  (cytosol)
   Genes: NC_019748_1_2866264_2867790

2. L-glutamate 5-semialdehyde dehydratase (spontaneous)
   L-Glutamate5-semialdehyde => H2O + H+ + 1-Pyrroline-5-carboxylate  (cytosol)

3. (S)-1-pyrroline-5-carboxylate:NAD+ oxidoreductase, EC 1.2.1.88, 1.5.1.12
   2 H2O + NAD + 1-Pyrroline-5-carboxylate => H+ + NADH + L-Glutamate  (cytosol)
   Genes: NC_019748_1_2866264_2867790

4. (S)-1-pyrroline-5-carboxylate:NADP+ oxidoreductase, EC 1.2.1.88, 1.5.1.12
   2 H2O + NADP + 1-Pyrroline-5-carboxylate => H+ + L-Glutamate + NADPH  (cytosol)
   Genes: NC_019748_1_2866264_2867790

5. L-1-Pyrroline-3-hydroxy-5-carboxylate:NAD+ oxidoreductase, EC 1.2.1.88, 1.5.1.12
   2 H2O + NAD + 3-Hydroxy-L-1-pyrroline-5-carboxylate <=> H+ + NADH + 4-Hydroxy-L-glutamate  (cytosol)
   Genes: NC_019748_1_2866264_2867790

6. L-1-Pyrroline-3-hydroxy-5-carboxylate:NADP+ oxidoreductase, EC 1.2.1.88, 1.5.1.12
   2 H2O + NADP + 3-Hydroxy-L-1-pyrroline-5-carboxylate <=> H+ + NADPH + 4-Hydroxy-L-glutamate  (cytosol)
   Genes: NC_019748_1_2866264_2867790

7. L-erythro-4-Hydroxyglutamate:NAD+ oxidoreductase, EC 1.2.1.88, 1.5.1.12
   2 H+ + NADH + 4-Hydroxy-L-glutamate <=> H2O + NAD + L-4-Hydroxyglutamatesemialdehyde  (cytosol)
   Genes: NC_019748_1_2866264_2867790

8. proline oxidase, EC 1.5.1.2
   L-Proline + Ubiquinone-8 => H+ + 1-Pyrroline-5-carboxylate + Ubiquinol-8  (cytosol)